D-arabinose degradation V in Phenylobacterium zucineum
Subsystem of Phenylobacterium-zucineum (paromita98/RECONSTRUCTION-OF-GENOME-SCALE-METABOLIC-MODEL), a genome-scale metabolic model of Phenylobacterium zucineum. It holds 26 reactions.

- NAD + Glycerol <=> H+ + NADH + D-Glyceraldehyde in the cytosol. Glycerol:NAD+ oxidoreductase (EC 1.1.1.1), no gene assigned.
- NADP + Glycerol <=> H+ + NADPH + D-Glyceraldehyde in the cytosol. Glycerol:NADP+ oxidoreductase (EC 1.1.1.21, 1.1.1.139), no gene assigned.
- NADP + Xylitol <=> H+ + NADPH + Xylose in the cytosol. Xylitol:NADP+ oxidoreductase (EC 1.1.1.21, 1.1.1.139), no gene assigned.
- NAD + L-Lyxitol <=> H+ + NADH + L-Arabinose in the cytosol. L-Arabitol:NAD+ 1-oxidoreductase (EC 1.1.1.21, 1.1.1.139), no gene assigned.
- NADP + L-Lyxitol <=> H+ + NADPH + L-Arabinose in the cytosol. L-Arabitol:NADP+ 1-oxidoreductase (EC 1.1.1.21, 1.1.1.139), no gene assigned.
- NADP + Sorbitol <=> H+ + D-Glucose + NADPH in the cytosol. D-Glucitol:NADP+ 1-oxidoreductase (EC 1.1.1.21, 1.1.1.139), no gene assigned.
- NADP + 1,2-Propanediol <=> H+ + NADPH + Lactaldehyde in the cytosol. Propane-1,2-diol:NAD+ 1-oxidoreductase (EC 1.1.1.21, 1.1.1.139), no gene assigned.
- NAD + Lactaldehyde <=> H+ + NADH + 2-Oxopropanal in the cytosol. Lactaldehyde:NAD+ 1-oxidoreductase (EC 1.1.1.21, 1.1.1.139), no gene assigned.
- NAD + D-Lactaldehyde <=> H+ + NADH + 2-Oxopropanal in the cytosol. (R)-Lactaldehyde:NAD+ oxidoreductase (EC 1.1.1.21, 1.1.1.139), no gene assigned.
- NAD + L-Lactaldehyde <=> H+ + NADH + 2-Oxopropanal in the cytosol. Lactaldehyde:NAD+ 1-oxidoreductase (EC 1.1.1.21, 1.1.1.139), no gene assigned.
- NAD + Alditol <=> H+ + NADH + Aldose in the cytosol. Alditol:NAD+ 1-oxidoreductase (EC 1.1.1.21, 1.1.1.139), no gene assigned.
- NADP + Alditol <=> H+ + NADPH + Aldose in the cytosol. Alditol:NADP+ 1-oxidoreductase (EC 1.1.1.21, 1.1.1.139), no gene assigned.
- H+ + NADH + Galactose <=> NAD + Dulcose in the cytosol. galactitol:NAD+ 1-oxidoreductase (EC 1.1.1.21, 1.1.1.139), no gene assigned.
- H+ + NADPH + Galactose <=> NADP + Dulcose in the cytosol. galactitol:NADP+ 1-oxidoreductase (EC 1.1.1.21, 1.1.1.139), no gene assigned.
- H+ + NADH + beta D-Galactose <=> NAD + Dulcose in the cytosol. galactitol:NAD+ 1-oxidoreductase (EC 1.1.1.21, 1.1.1.139), no gene assigned.
- H+ + NADH + alpha-D-Galactose <=> NAD + Dulcose in the cytosol. galactitol:NAD+ 1-oxidoreductase (EC 1.1.1.21, 1.1.1.139), no gene assigned.
- H+ + NADPH + beta D-Galactose <=> NADP + Dulcose in the cytosol. galactitol:NADP+ 1-oxidoreductase (EC 1.1.1.21, 1.1.1.139), no gene assigned.
- H+ + NADPH + alpha-D-Galactose <=> NADP + Dulcose in the cytosol. galactitol:NADP+ 1-oxidoreductase (EC 1.1.1.21, 1.1.1.139), no gene assigned.
- NADP + Xylitol <=> H+ + NADPH + alpha-D-Xylose in the cytosol. xylitol:NADP+ oxidoreductase (EC 1.1.1.21, 1.1.1.139), no gene assigned.
- NADP + Xylitol <=> H+ + NADPH + beta-D-Xylose in the cytosol. xylitol:NADP+ oxidoreductase (EC 1.1.1.21, 1.1.1.139), no gene assigned.
- NAD + L-Lyxitol <=> H+ + NADH + beta-L-Arabinose in the cytosol. L-Arabitol:NAD+ 1-oxidoreductase (EC 1.1.1.21, 1.1.1.139), no gene assigned.
- NADP + L-Lyxitol <=> H+ + NADPH + beta-L-Arabinose in the cytosol. L-Arabitol:NADP+ 1-oxidoreductase (EC 1.1.1.21, 1.1.1.139), no gene assigned.
- NAD + L-Lyxitol <=> H+ + NADH + alpha-L-Arabinose in the cytosol. L-Arabitol:NAD+ 1-oxidoreductase (EC 1.1.1.21, 1.1.1.139), no gene assigned.
- NADP + L-Lyxitol <=> H+ + NADPH + alpha-L-Arabinose in the cytosol. L-Arabitol:NADP+ 1-oxidoreductase (EC 1.1.1.21, 1.1.1.139), no gene assigned.
- NADP + (2S)-propane-1,2-diol <=> H+ + NADPH + L-Lactaldehyde in the cytosol. Propane-1,2-diol:NAD+ 1-oxidoreductase (EC 1.1.1.21, 1.1.1.139), no gene assigned.
- NADP + (R)-1,2-Propanediol <=> H+ + NADPH + D-Lactaldehyde in the cytosol. Propane-1,2-diol:NAD+ 1-oxidoreductase (EC 1.1.1.21, 1.1.1.139), no gene assigned.